L-asparagine degradation I in an organism or community that the file does not name
Subsystem of CC (cumbof/muODE), a genome-scale metabolic model of an organism or community that the file does not name. It holds 4 reactions and 3 genes.

reaction | equation | compartment | EC | gene rule | PMID
L-Glutamine amidohydrolase | H2O + L-Glutamine → L-Glutamate + NH3 | cytosol | 3.5.1.38, 3.5.1.2 | CP102277_1_633 or CP102277_1_2521 | -
L-Asparagine amidohydrolase | H2O + L-Asparagine → NH3 + L-Aspartate | cytosol | 3.5.1.38, 3.5.1.2 | CP102277_1_633 or CP102277_1_2521 | -
L-Aspartate ammonia-lyase | L-Aspartate → NH3 + Fumarate | cytosol | 4.3.1.1 | CP102277_1_633 or CP102277_1_1824 or CP102277_1_2521 | -
D-Glutamine amidohydrolase | H2O + D-Glutamine → NH3 + D-Glutamate | cytosol | 3.5.1.38, 3.5.1.2 | CP102277_1_633 or CP102277_1_2521 | -